A KEGG organism pathway
Organism: Mycobacterium tuberculosis variant bovis BCG Tokyo 172 (Prokaryotes > Bacteria > Actinomycetota > Mycobacterium)
The steps and any description are KEGG's general ones. This genome's genes are matched to them by orthology.

Reactions
L-Tyrosine => L-Tyrosyl-tRNA(Tyr). ATP + L-Tyrosine + tRNA(Tyr) <=> AMP + Diphosphate + L-Tyrosyl-tRNA(Tyr) (R02918, EC 6.1.1.1). Catalysed by tyrosyl-tRNA synthetase: tyrS (JTY_1702).
L-Alanine => L-Alanyl-tRNA. ATP + L-Alanine + tRNA(Ala) <=> AMP + Diphosphate + L-Alanyl-tRNA (R03038, EC 6.1.1.7). Catalysed by alanyl-tRNA synthetase: alaS (JTY_2572).
L-Arginine => L-Arginyl-tRNA(Arg). ATP + L-Arginine + tRNA(Arg) <=> AMP + Diphosphate + L-Arginyl-tRNA(Arg) (R03646, EC 6.1.1.19). Catalysed by arginyl-tRNA synthetase: argS (JTY_1327).
L-Asparaginyl-tRNA(Asn) => L-Aspartyl-tRNA(Asn). L-Asparaginyl-tRNA(Asn) + L-Glutamate + Orthophosphate + ADP <=> L-Aspartyl-tRNA(Asn) + L-Glutamine + ATP + H2O (R04212, EC 6.3.5.6). Catalysed by aspartyl-tRNA(Asn)/glutamyl-tRNA(Gln) amidotransferase subunit A: gatA (JTY_3028); aspartyl-tRNA(Asn)/glutamyl-tRNA(Gln) amidotransferase subunit B: gatB (JTY_3026); aspartyl-tRNA(Asn)/glutamyl-tRNA(Gln) amidotransferase subunit C: gatC (JTY_3029).
L-Cysteine => L-Cysteinyl-tRNA(Cys). ATP + L-Cysteine + tRNA(Cys) <=> AMP + Diphosphate + L-Cysteinyl-tRNA(Cys) (R03650, EC 6.1.1.16). Catalysed by cysteinyl-tRNA synthetase: cysS (JTY_3646).
Glutaminyl-tRNA => L-Glutamyl-tRNA(Gln). Glutaminyl-tRNA + L-Glutamate + Orthophosphate + ADP <=> L-Glutamyl-tRNA(Gln) + L-Glutamine + ATP + H2O (R03905, EC 6.3.5.7). Catalysed by aspartyl-tRNA(Asn)/glutamyl-tRNA(Gln) amidotransferase subunit A: gatA; aspartyl-tRNA(Asn)/glutamyl-tRNA(Gln) amidotransferase subunit B: gatB; aspartyl-tRNA(Asn)/glutamyl-tRNA(Gln) amidotransferase subunit C: gatC.
Glycine => Glycyl-tRNA(Gly). ATP + Glycine + tRNA(Gly) <=> AMP + Diphosphate + Glycyl-tRNA(Gly) (R03654, EC 6.1.1.14). Catalysed by glycyl-tRNA synthetase: glyS (JTY_2365).
L-Histidine => L-Histidyl-tRNA(His). ATP + L-Histidine + tRNA(His) <=> AMP + Diphosphate + L-Histidyl-tRNA(His) (R03655, EC 6.1.1.21). Catalysed by histidyl-tRNA synthetase: hisS (JTY_2597).
L-Isoleucine => L-Isoleucyl-tRNA(Ile). ATP + L-Isoleucine + tRNA(Ile) <=> AMP + Diphosphate + L-Isoleucyl-tRNA(Ile) (R03656, EC 6.1.1.5). Catalysed by isoleucyl-tRNA synthetase: ileS (JTY_1563).
L-Leucine => L-Leucyl-tRNA. ATP + L-Leucine + tRNA(Leu) <=> AMP + Diphosphate + L-Leucyl-tRNA (R03657, EC 6.1.1.4). Catalysed by leucyl-tRNA synthetase: leuS (JTY_0042).
L-Lysine => L-Lysyl-tRNA. ATP + L-Lysine + tRNA(Lys) <=> AMP + Diphosphate + L-Lysyl-tRNA (R03658, EC 6.1.1.6). Catalysed by lysyl-tRNA synthetase, class II: lysS (JTY_1654), lysS (JTY_3664).
L-Methionine => L-Methionyl-tRNA. ATP + L-Methionine + tRNA(Met) <=> AMP + Diphosphate + L-Methionyl-tRNA (R03659, EC 6.1.1.10). Catalysed by methionyl-tRNA synthetase: metS (JTY_1036).
L-Methionyl-tRNA + 10-Formyltetrahydrofolate <=> Tetrahydrofolate + N-Formylmethionyl-tRNA (R03940, EC 2.1.2.9). Catalysed by methionyl-tRNA formyltransferase: fmt (JTY_1442).
L-Phenylalanine => L-Phenylalanyl-tRNA(Phe). ATP + L-Phenylalanine + tRNA(Phe) <=> AMP + Diphosphate + L-Phenylalanyl-tRNA(Phe) (R03660, EC 6.1.1.20). Catalysed by phenylalanyl-tRNA synthetase alpha chain: pheS (JTY_1663); phenylalanyl-tRNA synthetase beta chain: pheT (JTY_1664).
L-Proline => L-Prolyl-tRNA(Pro). ATP + L-Proline + tRNA(Pro) <=> AMP + Diphosphate + L-Prolyl-tRNA(Pro) (R03661, EC 6.1.1.15). Catalysed by prolyl-tRNA synthetase: proS (JTY_2860).
L-Serine => L-Seryl-tRNA(Ser). ATP + L-Serine + tRNA(Ser) <=> AMP + Diphosphate + L-Seryl-tRNA(Ser) (R03662, EC 6.1.1.11). Catalysed by seryl-tRNA synthetase: serS (JTY_3899).
L-Threonine => L-Threonyl-tRNA(Thr). ATP + L-Threonine + tRNA(Thr) <=> AMP + Diphosphate + L-Threonyl-tRNA(Thr) (R03663, EC 6.1.1.3). Catalysed by threonyl-tRNA synthetase: thrS (JTY_2633).
L-Tryptophan => L-Tryptophanyl-tRNA(Trp). ATP + L-Tryptophan + tRNA(Trp) <=> AMP + Diphosphate + L-Tryptophanyl-tRNA(Trp) (R03664, EC 6.1.1.2). Catalysed by tryptophanyl-tRNA synthetase: trpS (JTY_3407).
L-Valine => L-Valyl-tRNA(Val). ATP + L-Valine + tRNA(Val) <=> AMP + Diphosphate + L-Valyl-tRNA(Val) (R03665, EC 6.1.1.9). Catalysed by valyl-tRNA synthetase: valS (JTY_2462).
L-Aspartate => L-Aspartyl-tRNA(Asp). tRNA(Asp) + L-Aspartate + ATP <=> L-Aspartyl-tRNA(Asp) + Diphosphate + AMP (R05577, EC 6.1.1.12). Catalysed by aspartyl-tRNA synthetase: aspS (JTY_2589).
L-Glutamate => L-Glutamyl-tRNA(Glu). tRNA(Glu) + L-Glutamate + ATP <=> L-Glutamyl-tRNA(Glu) + Diphosphate + AMP (R05578, EC 6.1.1.17). Catalysed by glutamyl-tRNA synthetase: gltx (JTY_3008).
L-Serine => L-Seryl-tRNA(Sec). ATP + L-Serine + tRNA(Sec) <=> AMP + Diphosphate + L-Seryl-tRNA(Sec) (R08218, EC 6.1.1.11). Catalysed by seryl-tRNA synthetase: serS.

Other genes on the map
alaT (JTY_t0002): tRNA-Ala [K14218]
alaV (JTY_t0015): tRNA-Ala [K14218]
alaU (JTY_t0037): tRNA-Ala [K14218]
argT (JTY_t0014): tRNA-Arg [K14219]
argV (JTY_t0018): tRNA-Arg [K14219]
argW (JTY_t0028): tRNA-Arg [K14219]
argU (JTY_t0043): tRNA-Arg [K14219]
asnT (JTY_t0025): tRNA-Asn [K14220]
aspT (JTY_t0012): tRNA-Asp [K14221]
cysU (JTY_t0033): tRNA-Cys [K14222]
glnT (JTY_t0016): tRNA-Gln [K14223]
glnU (JTY_t0036): tRNA-Gln [K14223]
gluT (JTY_t0011): tRNA-Glu [K14224]
gluU (JTY_t0035): tRNA-Glu [K14224]
glyU (JTY_t0004): tRNA-Gly [K14225]
glyV (JTY_t0027): tRNA-Gly [K14225]
glyT (JTY_t0032): tRNA-Gly [K14225]
hisT (JTY_t0029): tRNA-His [K14226]
ileT (JTY_t0001): tRNA-Ile [K14227]
leuT (JTY_t0003): tRNA-Leu [K14228]
leuX (JTY_t0017): tRNA-Leu [K14228]
leuW (JTY_t0019): tRNA-Leu [K14228]
leuV (JTY_t0020): tRNA-Leu [K14228]
leuU (JTY_t0022): tRNA-Leu [K14228]
lysT (JTY_t0010): tRNA-Lys [K14229]
lysU (JTY_t0030): tRNA-Lys [K14229]
metT (JTY_t0007): tRNA-Met [K14230]
metV (JTY_t0024): tRNA-Met [K14230]
metU (JTY_t0038): tRNA-Met [K14230]
pheU (JTY_t0013): tRNA-Phe [K14231]
proT (JTY_t0021): tRNA-Pro [K14232]
proU (JTY_t0026): tRNA-Pro [K14232]
proY (JTY_t0040): tRNA-Pro [K14232]
serV (JTY_t0041): tRNA-Ser [K14233]
serX (JTY_t0042): tRNA-Ser [K14233]
serT (JTY_t0044): tRNA-Ser [K14233]
serU (JTY_t0045): tRNA-Ser [K14233]
thrT (JTY_t0006): tRNA-Thr [K14234]
thrV (JTY_t0009): tRNA-Thr [K14234]
thrU (JTY_t0039): tRNA-Thr [K14234]
trpT (JTY_t0008): tRNA-Trp [K14235]
tyrT (JTY_t0005): tRNA-Tyr [K14236]
valV (JTY_t0023): tRNA-Val [K14237]
valT (JTY_t0031): tRNA-Val [K14237]
valU (JTY_t0034): tRNA-Val [K14237]

This pathway is Aminoacyl-tRNA biosynthesis - Mycobacterium tuberculosis variant bovis BCG Tokyo 172.
KEGG pathway mbt00970
Class: Genetic Information Processing > Translation
